1752-0509-4-140-s5 (pvilaca/metabolicmodels): Citric Acid Cycle
Organism: Mus musculus
17 reactions and 26 genes.

1. ATP-Citrate lyase (ACITL), EC 2.3.3.8, 4.1.3.6
   ATP C10H12N5O13P3 + Citrate + CoA -> Acetyl-CoA + ADP C10H12N5O10P2 + Oxaloacetate + Phosphate  (cytosol)
   Genes: (Acly) or (Acly)

2. Malate dehydrogenase (MDH), EC 1.1.1.299, 1.1.1.37
   mal-L(c) + NAD+ <-> H+ + NADH + Oxaloacetate  (cytosol)
   Genes: (Mdh1b) or (Mdh1)

3. Aconitate hydratase (ACONT), EC 4.2.1.3
   Citrate <-> Isocitrate  (cytosol)
   Genes: (Ireb2) or (Aco1)

4. ICDHy
   Isocitrate + NADP+ -> 2-Oxoglutarate + CO2 + NADPH  (cytosol)
   Genes: Idh1

5. Citrate lyase (CITL), EC 4.1.3.6
   Citrate -> Acetate + Oxaloacetate  (cytosol)
   Genes: (Clybl) or (Clybl)

6. Fumarase (FUM), EC 4.2.1.2
   Fumarate + H2O <-> mal-L(c)  (cytosol)
   Genes: Fh1

7. Isocitrate dehydrogenase  NADP (ICDHyp), EC 1.1.1.42
   Isocitrate + NADP+ -> 2-Oxoglutarate + CO2 + NADPH  (peroxisome)
   Genes: Idh1

8. Succinate dehydrogenase (SUCD1m), EC 1.3.5.1
   FAD + Succinate <-> FADH2 + Fumarate  (mitochondrion)
   Genes: Sdha and Sdhd and Sdhc and Sdhb

9. Fumarase  mitochondrial (FUMm), EC 4.2.1.2
   Fumarate + H2O <-> mal-L(m)  (mitochondrion)
   Genes: Fh1

10. Malate dehydrogenase  mitochondrial (MDHm), EC 1.1.1.299, 1.1.1.37
   mal-L(m) + NAD+ <-> H+ + NADH + Oxaloacetate  (mitochondrion)
   Genes: Mdh2

11. Citrate synthase (CSm), EC 2.3.3.1, 2.3.3.16, 2.3.3.3
   Acetyl-CoA + H2O + Oxaloacetate -> Citrate + CoA + H+  (mitochondrion)
   Genes: (Cs) or (Cs)

12. Aconitate hydratase (ACONTm), EC 4.2.1.3
   Citrate <-> Isocitrate  (mitochondrion)
   Genes: Aco2

13. Isocitrate dehydrogenase  NAD (ICDHxm), EC 1.1.1.286, 1.1.1.41
   Isocitrate + NAD+ -> 2-Oxoglutarate + CO2 + NADH  (mitochondrion)
   Genes: (Idh3g and Idh3b and Idh3a) or (Idh3b and Idh3g and Idh3a) or (Idh3b and Idh3g and Idh3a) or (Idh3b and Idh3g and Idh3a) or (Idh3g and Idh3a and Idh3b) or (Idh3g and Idh3a and Idh3b)

14. 2-oxoglutarate dehydrogenase (AKGDm), EC 1.2.1.52, 1.2.4.2, 1.8.1.4
   2-Oxoglutarate + CoA + NAD+ -> CO2 + NADH + Succinyl-CoA  (mitochondrion)
   Genes: (Ogdh) and (Dld and Pdhx) and (Dlst) or (Ogdh) and (Dld and Pdhx) and (Dlst)

15. Succinyl-CoA ligase (GDP-forming) (SUCOAS1m), EC 6.2.1.4
   CoA + GTP C10H12N5O14P3 + Succinate <-> GDP C10H12N5O11P2 + Phosphate + Succinyl-CoA  (mitochondrion)
   Genes: Suclg1 and Suclg2

16. Succinate  CoA ligase  ADP forming (SUCOASm), EC 6.2.1.5
   ATP C10H12N5O13P3 + CoA + Succinate <-> ADP C10H12N5O10P2 + Phosphate + Succinyl-CoA  (mitochondrion)
   Genes: Suclg1 and Sucla2

17. ICDHyrm
   Isocitrate + NADP+ <-> 2-Oxoglutarate + CO2 + NADPH  (mitochondrion)
   Genes: Idh2